1403336.3 (emmamglass/PATHGENN): Peptidoglycan biosynthesis
Organism: Porphyromonas gingivalis AJW4
6 reactions and 9 genes.
The model file names no subsystems; reactions are grouped by the subsystem or pathway that their identifiers have in BiGG, VMH, KEGG or MetaCyc, so a group may be only a fragment of its pathway.
Gene identifiers with a prefix, such as pgi:PG_1587, appear to be sequence matches in KEGG and can belong to other species.

1. Undecaprenyl-diphosphate phosphohydrolase, EC 3.6.1.27
   Bactoprenyl diphosphate + H2O -> Undecaprenylphosphate + Phosphate + 2 H+  (cytosol)
   Genes: pgi:PG_1587 or nbl:GJV52_05835 or pgi:PG_1538

2. Udpmurac(Oyl-L-Ala-D-Gamma-Glu-L-Lys-D-Ala-D-Ala):Undecaprenyl-Phosphate Phospho-N-Acetylmuramoyl-Pentapeptide-Transferase, EC 2.7.8.13
   UDPMurAc(oyl-L-Ala-D-gamma-Glu-L-Lys-D-Ala-D-Ala) + Undecaprenylphosphate <-> MurAc(oyl-L-Ala-D-gamma-Glu-L-Lys-D-Ala-D-Ala)-diphospho- undecaprenol + UMP  (cytosol)
   Genes: pgi:PG_0577

3. Udp-N-Acetylmuramoyl-L-Alanyl-Gamma-D-Glutamyl-Meso-2,6-Diaminopimeloyl-D-Alanyl-D-Alanine:Undecaprenyl-Phosphate Phospho-N-Acetylmuramoyl-Pentapeptide-Transferase, EC 2.7.8.13
   Undecaprenylphosphate + UDP-N-acetylmuramoyl-L-alanyl-D-glutamyl-6-carboxy-L-lysyl-D-alanyl- D-alanine <-> UMP + Undecaprenyl-diphospho-N-acetylmuramoyl-L-alanyl-D-glutamyl-meso-2-6-diaminopimeloyl-D-alanyl-D-alanine  (cytosol)
   Genes: pgi:PG_0577

4. Udp-N-Acetyl-D-Glucosamine:Undecaprenyl-Diphospho-N-Acetylmuramoyl-L-Alanyl-Gamma-D-Glutamyl-Meso-2,6-Diaminopimeloyl-D-Alanyl-D-Alanine 4-Beta-N-Acetylglucosaminlytransferase, EC 2.4.1.227
   Undecaprenyl-diphospho-N-acetylmuramoyl-L-alanyl-D-glutamyl-meso-2-6-diaminopimeloyl-D-alanyl-D-alanine + UDP-N-acetylglucosamine <-> Undecaprenyl-diphospho-N-acetylmuramoyl--N-acetylglucosamine-L-ala-D-glu-meso-2-6-diaminopimeloyl-D-ala-D-ala + UDP  (cytosol)
   Genes: pgi:PG_0580 or lxy:O159_16300

5. Udp-N-Acetyl-D-Glucosamine:N-Acetyl-Alpha-D-Muramyl(Oyl-L-Ala-Gamma-D-Glu-L-Lys-D-Ala-D-Ala)-Diphosphoundecaprenol 4-Beta-N-Acetylglucosaminlytransferase, EC 2.4.1.227
   MurAc(oyl-L-Ala-D-gamma-Glu-L-Lys-D-Ala-D-Ala)-diphospho- undecaprenol + UDP-N-acetylglucosamine <-> Undecaprenyl-diphospho-N-acetylmuramoyl-(N-acetylglucosamine)-L-alanyl-gamma-D-glutamyl-L-lysyl-D-alanyl-D-alanine + UDP  (cytosol)
   Genes: pgi:PG_0580 or lxy:O159_16300

6. Udp-N-Acetylmuramoyl-L-Alanyl-D-Glutamyl-L-Lysine:Alanyl-D-Alanine Ligase (Adp-Forming), EC 6.3.2.10
   UDP-N-acetylmuramoyl-L-alanyl-D-glutamyl-L-lysine + ATP + Ala-Ala <-> UDP-N-acetylmuramoyl-L-alanyl-D-glutamyl-L-lysyl-D-alanyl-D-alanine + ADP + Phosphate + H+  (cytosol)
   Genes: pgt:PGTDC60_1102 or hmo:HM1_1592 or net:Neut_0908